Aminosugar metabolism in Bacillus cereus BAG1X2 1
Subsystem of AGORA2 Bacillus cereus BAG1X2 1, a genome-scale metabolic model of Bacillus cereus BAG1X2 1, version 2.01. It holds 14 reactions and 30 genes.

- N-acetyl-D-glucosamine 6-phosphate(2-) <=> N-Acetyl-D-glucosamine 1-phosphate in the cytosol. Phosphoacetylglucosamine Mutase (EC 5.4.2.3), encoded by ICI_RS19505 or WP_016080381.1.
- N-Acetyl-D-glucosamine 1-phosphate + H+ + UTP => Diphosphate + UDP-N-acetyl-alpha-D-glucosamine(2-) in the cytosol. UDP-N-Acetylglucosamine Diphosphorylase (EC 2.7.7.23), encoded by 1053173.3.5435_5_4.peg.
- UDP-N-acetyl-alpha-D-glucosamine(2-) <=> UDP-N-acetyl-D-mannosamine in the cytosol. UDP-N-acetylglucosamine 2-epimerase (EC 5.1.3.14), encoded by WP_000140121.1 or ICI_RS24925.
- UDP-N-acetyl-D-mannosamine + Undecaprenyl diphospho N-acetyl-glucosamine <=> N-Acetyl-beta-D-mannosaminyl-1,4-N-acetyl-D- glucosaminyldiphosphoundecaprenol + H+ + UDP in the cytosol. beta-1,4-N-acetylmannosaminyltransferase (EC 2.4.1.187), encoded by ICI_RS26060 or ICI_RS13470.
- H2O + UDP-N-acetyl-alpha-D-glucosamine(2-) <=> N-acetyl-D-mannosamine + H+ + UDP in the cytosol. UDP-N-acetyl-D-glucosamine 2-epimerase (Hydrolysis) (EC 3.2.1.183, 5.1.3.14, 5.1.3.7), encoded by ICI_RS24925 or WP_000140121.1.
- N-acetyl-D-mannosamine + H2O + Phosphoenolpyruvate => N-acetylneuraminate + phosphate in the cytosol. N-acetylneuraminate synthase (EC 2.5.1.56, 4.1.3.19), encoded by ICI_RS27675 or WP_016079986.1.
- UDP-N-acetyl-alpha-D-glucosamine(2-) <=> UDP-N-acetyl-D-galactosamine(2-) in the cytosol. UDP-N-Acetylglucosamine 4-Epimerase (EC 5.1.3.7), encoded by ICI_RS31155 or ICI_RS25260 or ICI_RS26230 or WP_016083557.1 or ICI_RS01040 or ICI_RS15625 or WP_016083629.1 or WP_016083744.1 or ICI_RS27650.
- Phosphoenolpyruvate + UDP-N-acetyl-alpha-D-glucosamine(2-) <=> phosphate + UDP-N-acetyl-3-O-(1-carboxyvinyl)-D-glucosamine in the cytosol. UDP-N-acetylglucosamine 1-carboxyvinyltransferase (EC 2.5.1.7), encoded by WP_016079641.1 or WP_000411275.1 or ICI_RS25635 or ICI_RS25385.
- N-acetyl-D-mannosamine 6-phosphate(2-) + H2O + Phosphoenolpyruvate => N-Acetylneuraminate 9-phosphate + phosphate in the cytosol. N-Acetylneuraminate 9-Phosphate Pyruvate-Lyase (Pyruvate-Phosphorylating) (EC 2.5.1.57), encoded by WP_016079986.1.
- N-acetyl-D-glucosamine 6-phosphate(2-) + H2O => Acetate + D-Glucosamine 6-phosphate in the cytosol. N-Acetylglucosamine-6-Phosphate Deacetylase (EC 3.5.1.25), encoded by WP_016080400.1 or ICI_RS19325.
- D-Glucosamine 6-phosphate + H2O => D-Fructose 6-phosphate + Ammonium in the cytosol. Glucosamine-6-Phosphate Deaminase (EC 3.5.99.6), encoded by ICI_RS19320 or WP_016080401.1.
- D-Fructose 6-phosphate + L-glutamine => D-Glucosamine 6-phosphate + L-glutamate in the cytosol. Glutamine-Fructose-6-Phosphate Transaminase (EC 2.6.1.16), encoded by 1053173.3.79.peg.
- CDPglucose => CDP-4-dehydro-6-deoxy-D-glucose + H2O in the cytosol. CDPglucose 4,6-hydro-lyase (EC 4.2.1.45), encoded by ICI_RS15615 or (ICI_RS17225 or WP_016080637.1).
- UDP-glucosamine <=> UDP-galactosamine in the cytosol. UDPglucosamine 4-epimerase, encoded by ICI_RS25260 or ICI_RS31155 or WP_016083744.1 or ICI_RS15625 or WP_016083629.1 or ICI_RS27650 or WP_016083557.1 or ICI_RS01040 or ICI_RS26230.